Phenylalanine, tyrosine and tryptophan biosynthesis in Staphylococcus lugdunensis HKU09-01
Subsystem of KBase model GCF_000025085.1, a genome-scale metabolic model of Staphylococcus lugdunensis HKU09-01. It holds 19 reactions and 17 genes.
The model file names no subsystems; reactions are grouped by the subsystem or pathway that their identifiers have in BiGG, VMH, KEGG or MetaCyc, so a group may be only a fragment of its pathway.

reaction | equation | compartment | EC | gene rule | PMID
ATP:shikimate 3-phosphotransferase | ATP + Shikimate ⇌ ADP + H+ + 3-phosphoshikimate | cytosol | 2.7.1.71 | SLGD_RS06705 | -
Phosphoenolpyruvate:3-phosphoshikimate 5-O-(1-carboxyvinyl)-transferase | Phosphoenolpyruvate + 3-phosphoshikimate ⇌ Phosphate + 5-O--1-Carboxyvinyl-3-phosphoshikimate | cytosol | 2.5.1.19 | SLGD_RS07025 | -
5-O-(1-Carboxyvinyl)-3-phosphoshikimate phosphate-lyase (chorismate-forming) | 5-O--1-Carboxyvinyl-3-phosphoshikimate → Phosphate + Chorismate | cytosol | 4.2.3.5 | SLGD_RS07015 | -
Chorismate pyruvate-lyase (amino-accepting) | L-Glutamine + Chorismate → Pyruvate + L-Glutamate + H+ + Anthranilate | cytosol | 4.1.3.27 | SLGD_RS07145 and SLGD_RS07140 | -
N-(5-Phospho-D-ribosyl)anthranilate:pyrophosphate phosphoribosyl-transferase | Anthranilate + PRPP → PPi + H+ + N-5-phosphoribosyl-anthranilate | cytosol | 2.4.2.18 | SLGD_RS07150 | -
N-(5-Phospho-beta-D-ribosyl)anthranilate ketol-isomerase | N-5-phosphoribosyl-anthranilate ⇌ 1-(2-carboxyphenylamino)-1-deoxyribulose 5-phosphate | cytosol | 5.3.1.24 | SLGD_RS07160 | -
1-(2-Carboxyphenylamino)-1-deoxy-D-ribulose-5-phosphate carboxy-lyase(cyclizing) | H+ + 1-(2-carboxyphenylamino)-1-deoxyribulose 5-phosphate → H2O + CO2 + Indoleglycerol phosphate | cytosol | 4.1.1.48 | SLGD_RS07155 | -
(1S,2R)-1-C-(indol-3-yl)glycerol 3-phosphate D-glyceraldehyde-3-phosphate-lyase | Indoleglycerol phosphate ⇌ Glyceraldehyde3-phosphate + indol | cytosol | 4.1.2.8, 4.2.1.20 | SLGD_RS07165 and SLGD_RS07170 | -
L-serine hydro-lyase (adding indole; L-tryptophan-forming) | L-Serine + indol → H2O + L-Tryptophan | cytosol | 4.2.1.122, 4.2.1.20 | SLGD_RS07165 and SLGD_RS07170 | -
chorismate pyruvate-lyase (amino-accepting; anthranilate-forming) | NH3 + Chorismate → H2O + Pyruvate + H+ + Anthranilate | cytosol | 4.1.3.27 | SLGD_RS07145 and SLGD_RS07140 | -
Chorismate pyruvatemutase | Chorismate → Prephenate | cytosol | 5.4.99.5 | - | -
Prephenate:NAD+ oxidoreductase(decarboxylating) | NAD + Prephenate → NADH + CO2 + p-hydroxyphenylpyruvate | cytosol | 1.3.1.12 | SLGD_RS07480 | -
Prephenate:NADP+ oxidoreductase(decarboxylating) | NADP + Prephenate → NADPH + CO2 + p-hydroxyphenylpyruvate | cytosol | 1.3.1.13 | SLGD_RS07480 | -
prephenate hydro-lyase (decarboxylating; phenylpyruvate-forming) | H+ + Prephenate → H2O + CO2 + Phenylpyruvate | cytosol | 4.2.1.51, 4.2.1.91 | SLGD_RS04925 | -
L-arogenate:2-oxoglutarate aminotransferase | Oxaloacetate + Pretyrosine ⇌ L-Aspartate + Prephenate | cytosol | 2.6.1.57, 2.6.1.78 | SLGD_RS10350 | -
Shikimate:NADP+ 3-oxidoreductase | NADP + Shikimate ⇌ NADPH + H+ + 3-Dehydroshikimate | cytosol | 1.1.1.25, 1.1.1.282 | SLGD_RS06420 | -
Phosphoenolpyruvate:D-erythrose-4-phosphate C-(1-carboxyvinyl)transferase (phosphate hydrolysing, 2-carboxy-2-oxoethyl-forming) | H2O + Phosphoenolpyruvate + D-Erythrose4-phosphate → Phosphate + DAHP | cytosol | 2.5.1.54, 4.1.2.15 | SLGD_RS05805 | -
2-Dehydro-3-deoxy-D-arabino-heptonate 7-phosphate phosphate-lyase (cyclyzing) | DAHP → Phosphate + 5-Dehydroquinate | cytosol | 4.2.3.4 | SLGD_RS07020 | -
3-Dehydroquinate hydro-lyase | 5-Dehydroquinate → H2O + 3-Dehydroshikimate | cytosol | 4.2.1.10 | SLGD_RS09905 | -

Genes: SLGD_RS07165, SLGD_RS07170, SLGD_RS06705, SLGD_RS07480, SLGD_RS07020, SLGD_RS07145, SLGD_RS07140, SLGD_RS06420, SLGD_RS04925, SLGD_RS07015, SLGD_RS10350, SLGD_RS07160, SLGD_RS07150, SLGD_RS07025, SLGD_RS09905, SLGD_RS05805, SLGD_RS07155